# Pantothenate and CoA biosynthesis - Prochlorococcus marinus NATL2A
KEGG pathway pmn00770
Organism: Prochlorococcus marinus NATL2A (Prokaryotes > Bacteria > Cyanobacteriota > Prochlorococcus)
The steps and any description are KEGG's general ones. This genome's genes are matched to them by orthology.
Class: Metabolism > Metabolism of cofactors and vitamins

Coenzyme A biosynthesis, pantothenate => CoA (module M00120, complete in this genome):
1) Pantothenate => D-4'-Phosphopantothenate. ATP + Pantothenate <=> ADP + D-4'-Phosphopantothenate (R03018, EC 2.7.1.33). Catalysed by type III pantothenate kinase: PMN2A_1444.
2) D-4'-Phosphopantothenate => (R)-4'-Phosphopantothenoyl-L-cysteine. CTP + D-4'-Phosphopantothenate + L-Cysteine <=> CMP + Diphosphate + (R)-4'-Phosphopantothenoyl-L-cysteine (R04231, EC 6.3.2.5). Catalysed by phosphopantothenoylcysteine decarboxylase / phosphopantothenate---cysteine ligase: PMN2A_1598.
3) (R)-4'-Phosphopantothenoyl-L-cysteine => Pantetheine 4'-phosphate. (R)-4'-Phosphopantothenoyl-L-cysteine <=> Pantetheine 4'-phosphate + CO2 (R03269, EC 4.1.1.36). Catalysed by phosphopantothenoylcysteine decarboxylase / phosphopantothenate---cysteine ligase: PMN2A_1598.
4) Pantetheine 4'-phosphate <=> Dephospho-CoA. ATP + Pantetheine 4'-phosphate <=> Diphosphate + Dephospho-CoA (R03035, EC 2.7.7.3). Catalysed by pantetheine-phosphate adenylyltransferase: PMN2A_0326.
5) Dephospho-CoA => CoA. ATP + Dephospho-CoA <=> ADP + CoA (R00130, EC 2.7.1.24). Catalysed by dephospho-CoA kinase: PMN2A_1382.

Pantothenate biosynthesis, valine/L-aspartate => pantothenate (module M00119, partly present):
1) L-Valine <=> 3-Methyl-2-oxobutanoic acid. L-Valine + 2-Oxoglutarate <=> 3-Methyl-2-oxobutanoic acid + L-Glutamate (R01214, EC 2.6.1.42). Catalysed by branched-chain amino acid aminotransferase: PMN2A_0332, PMN2A_1295.
2) 3-Methyl-2-oxobutanoic acid => 2-Dehydropantoate. 5,10-Methylenetetrahydrofolate + 3-Methyl-2-oxobutanoic acid + H2O <=> Tetrahydrofolate + 2-Dehydropantoate (R01226, EC 2.1.2.11). Catalysed by 3-methyl-2-oxobutanoate hydroxymethyltransferase: PMN2A_0876.
3) 2-Dehydropantoate <=> (R)-Pantoate. Reaction R02472. No gene is listed for this step.
4) New starting compound: L-Aspartate => beta-Alanine. Reaction R00489. No gene is listed for this step.
5) (R)-Pantoate + beta-Alanine => Pantothenate. ATP + (R)-Pantoate + beta-Alanine <=> AMP + Diphosphate + Pantothenate (R02473, EC 6.3.2.1). Catalysed by pantoate ligase / CMP/dCMP kinase: PMN2A_1165.

Further reactions:
- 3-Aminopropanal => beta-Alanine. 3-Aminopropanal + NAD+ + H2O <=> beta-Alanine + NADH + H+ (R00904, EC 1.2.1.3). Catalysed by aldehyde dehydrogenase (NAD+): PMN2A_1709.
- CoA + Apo-[acyl-carrier protein] => Acyl-carrier protein + Adenosine 3',5'-bisphosphate. CoA + Apo-[acyl-carrier protein] <=> Adenosine 3',5'-bisphosphate + Acyl-carrier protein (R01625, EC 2.7.8.-). Catalysed by 4'-phosphopantetheinyl transferase: PMN2A_1442.
- Pyruvate => (S)-2-Acetolactate. (S)-2-Acetolactate + CO2 <=> 2 Pyruvate (R00226, EC 2.2.1.6). Catalysed by acetolactate synthase I/II/III large subunit: PMN2A_1858; acetolactate synthase I/III small subunit: PMN2A_0764.
- (S)-2-Acetolactate => (R)-2,3-Dihydroxy-3-methylbutanoate. (R)-2,3-Dihydroxy-3-methylbutanoate + NADP+ <=> (S)-2-Acetolactate + NADPH + H+ (R04439, EC 1.1.1.86). Catalysed by ketol-acid reductoisomerase: PMN2A_0881.
- (R)-2,3-Dihydroxy-3-methylbutanoate => 3-Methyl-2-oxobutanoic acid. (R)-2,3-Dihydroxy-3-methylbutanoate <=> 3-Methyl-2-oxobutanoic acid + H2O (R04441, EC 4.2.1.9). Catalysed by dihydroxy-acid dehydratase: PMN2A_0180.
- Pantetheine => Pantetheine 4'-phosphate. ATP + Pantetheine <=> ADP + Pantetheine 4'-phosphate (R02971, EC 2.7.1.33). Catalysed by type III pantothenate kinase: PMN2A_1444.
- N-((R)-Pantothenoyl)-L-cysteine => (R)-4'-Phosphopantothenoyl-L-cysteine. ATP + N-((R)-Pantothenoyl)-L-cysteine <=> ADP + (R)-4'-Phosphopantothenoyl-L-cysteine (R04391, EC 2.7.1.33). Catalysed by type III pantothenate kinase: PMN2A_1444.

Modules complete in this genome:
- Valine/isoleucine biosynthesis, pyruvate => valine / 2-oxobutanoate => isoleucine (M00019)
- Coenzyme A biosynthesis, pantothenate => CoA (M00120)
